Aminobenzoate degradation in Streptococcus pyogenes MGAS1882
Subsystem of 1010840.4 (emmamglass/PATHGENN), a genome-scale metabolic model of Streptococcus pyogenes MGAS1882. It holds 4 reactions and 10 genes.
The model file names no subsystems; reactions are grouped by the subsystem or pathway that their identifiers have in BiGG, VMH, KEGG or MetaCyc, so a group may be only a fragment of its pathway.
Identifiers like stx:MGAS1882_1303 are KEGG genes, often of other species, which seem to stand in for this genome's matching genes.

reaction | equation | compartment | EC | gene rule | PMID
rxn07623_c: 3-hydroxy-5-oxohexanoyl-CoA:acetate CoA-transferase | Acetyl-CoA + 3-Hydroxy-5-oxohexanoate <=> 3-Hydroxy-5-oxohexanoyl-CoA + Acetate | cytosol | 2.8.3.-, 2.8.3.8 | stx:MGAS1882_1303 or spy:SPy_0142 or stg:MGAS15252_1241 or spg:SpyM3_0109 | -
rxn03869_c: Acylamide aminohydrolase | Benzamide + H2O => Benzoate + NH3 | cytosol | 3.5.1.4 | stg:MGAS15252_0730 or vei:Veis_0353 or lagg:B0E33_10030 | -
rxn27618_c: 4-Nitrophenylphosphatase | 4-Nitrophenyl phosphate + H2O <=> PNP + Phosphate | cytosol | 3.1.3.1, 3.1.3.2, 3.1.3.41 | stg:MGAS15252_0794 or bph:Bphy_7446 | -
rxn01034_c: Benzoyl phosphate phosphohydrolase | Benzoyl phosphate + H2O => Phosphate + H+ + Benzoate | cytosol | 3.6.1.7 | spm:spyM18_0405 | -

Genes: stx:MGAS1882_1303, spy:SPy_0142, stg:MGAS15252_1241, spg:SpyM3_0109, stg:MGAS15252_0730, vei:Veis_0353, lagg:B0E33_10030, stg:MGAS15252_0794, bph:Bphy_7446, spm:spyM18_0405